One subsystem of Path2Models BMID000000141454, a genome-scale metabolic model of Kitasatospora setae (strain ATCC 33774 / DSM 43861 / JCM 3304 / KCC A-0304 / NBRC 14216 / KM-6054): 7 reactions and 4 genes.
The model assigns no subsystems; reactions are grouped by the KEGG pathway of their KEGG reaction, so a group may be only a fragment of its pathway. Arrows are two-way because the pipeline did not curate directions.

reaction | equation | compartment | EC | gene rule | PMID
4-carboxymethylenebut-2-en-4-olide lactonohydrolase | H2O + trans-dienelactone <-> H(+) + maleylacetate | intracellular | 3.1.1.45 | KSE_67990 or KSE_71020 or MetaCyc_GJFD_6804_MONOMER | -
4-Carboxymethylenebut-2-en-4-olide lactonohydrolase | H2O + 4-carboxylatomethylenebut-2-en-4-olide <-> H(+) + maleylacetate | intracellular | 3.1.1.45 | KSE_67990 or KSE_71020 or MetaCyc_GJFD_6804_MONOMER | -
4-carboxymethylenebut-2-en-4-olide lactonohydrolase | H2O + 2,5-dichloro-trans-dienelactone <-> H(+) + 2,5-dichloro-4-oxohex-2-enedioate(2-) | intracellular | 3.1.1.45 | KSE_67990 or KSE_71020 | -
benzene,NADH:oxygene 1,2-oxidoreductase | H(+) + NADH(2-) + benzene + dioxygen <-> cis-1,2-dihydrobenzene-1,2-diol + NAD(+) | intracellular | 1.14.12.3 | KSE_55630 | -
R05511 | H2O + cis-2-chloro-4-carboxylatomethylenebut-2-en-1,4-olide <-> H(+) + 2-chloromaleylacetate | intracellular | 3.1.1.45 | KSE_67990 or KSE_71020 | -
Protoanemonin lactonohydrolase | H2O + protoanemonin <-> H(+) + cis-Acetylacrylate | intracellular | 3.1.1.45 | KSE_67990 or KSE_71020 | -
2,3,5-trichlorodienelactone lactonohydrolase | H2O + 2,3,5-Trichlorodienelactone <-> H(+) + 2,3,5-trichloromaleylacetic acid | intracellular | 3.1.1.45 | KSE_67990 or KSE_71020 | -

Genes: KSE_67990, KSE_71020, MetaCyc_GJFD_6804_MONOMER, KSE_55630

Subsystem: Chlorocyclohexane and chlorobenzene degradation